AGORA2 Ruminococcaceae nov ERR2230068: Biotin metabolism
Organism: Ruminococcaceae nov ERR2230068
4 reactions and 6 genes.

1. adenosylmethionine-8-amino-7-oxononanoate transaminase, EC 2.6.1.62
   8-Amino-7-oxononanoate + S-Adenosyl-L-methionine ⇌ S-Adenosyl-4-methylthio-2-oxobutanoate + 7,8-Diaminononanoate  (cytosol)
   Genes: ERR2230068.contigs.RAST.CDS.2857

2. dethiobiotin synthase, EC 6.3.3.3
   ATP + CO2 + 7,8-Diaminononanoate → ADP + Dethiobiotin + 3 H+ + phosphate  (cytosol)
   Genes: ERR2230068.contigs.RAST.CDS.2856

3. Biotin synthase, EC 2.8.1.6
   S-Adenosyl-L-methionine + Dethiobiotin + Sulfur → Biotin + 5-Deoxyadenosine + H+ + L-methionine  (cytosol)
   Genes: ERR2230068.contigs.RAST.CDS.2855

4. biotin-carboxyl-carrier-protein:carbon-dioxide ligase (ADP-forming)
   Holocarboxylase (biotin covalent bound to Lys residue of apoC) + ATP + Bicarbonate → ADP + Carboxybiotin-carboxyl-carrier protein + H+ + phosphate  (cytosol)
   Genes: ERR2230068.contigs.RAST.CDS.3568 and ERR2230068.contigs.RAST.CDS.2926 and ERR2230068.contigs.RAST.CDS.2927 and unknown gene

Genes: ERR2230068.contigs.RAST.CDS.2857, ERR2230068.contigs.RAST.CDS.3568, ERR2230068.contigs.RAST.CDS.2926, ERR2230068.contigs.RAST.CDS.2927, ERR2230068.contigs.RAST.CDS.2855, ERR2230068.contigs.RAST.CDS.2856